BbovisT2Bo (maureencarey/paradigm): Alanine and Aspartate Metabolism
Organism: an organism or community that the file does not name
4 reactions and 4 genes.
The model file names no subsystems; reactions are grouped by the subsystem or pathway that their identifiers have in BiGG, VMH, KEGG or MetaCyc, so a group may be only a fragment of its pathway.

reaction | equation | compartment | EC | gene rule | PMID
ASNTRAT: Aspartyl-tRNA(Asn) amidotransferase | L-Aspartyl-tRNA(Asn) + ATP + L-Glutamine + H2O -> ADP + L-Asparaginyl-tRNA(Asn) + L-Glutamate + H+ + Phosphate | cytoplasm | 6.3.5.6 | BBOV_I001000-t26_1-p1 and BBOV_III009760-t26_1-p1 | -
ASPTA: Aspartate transaminase | 2-Oxoglutarate + L-Aspartate -> L-Glutamate + Oxaloacetate | cytoplasm | 2.6.1.1 | BBOV_III010960-t26_1-p1 | -
ASPTA6: E L-alanine-alpha-keto acid aminotransferase | L-Alanine + Oxaloacetate -> L-Aspartate + Pyruvate | cytoplasm | 2.6.1.12 | - | -
ASNS1: Asparagine synthase (glutamine-hydrolysing) | L-Aspartate + ATP + L-Glutamine + H2O -> AMP + L-Asparagine + L-Glutamate + H+ + Diphosphate | cytoplasm | 6.3.5.4 | BBOV_IV006020-t26_1-p1 | -

Genes: BBOV_III010960-t26_1-p1, BBOV_IV006020-t26_1-p1, BBOV_I001000-t26_1-p1, BBOV_III009760-t26_1-p1